One subsystem of AGORA 1.03 Clostridium cadaveris AGR2141, a genome-scale metabolic model of Clostridium cadaveris AGR2141: 24 reactions and 19 genes.

1. Carbamoyl-Phosphate Synthase (Glutamine-Hydrolysing), EC 6.3.5.5
   2 ATP + L-glutamine + H2O + Bicarbonate => 2 ADP + Carbamoyl phosphate + L-glutamate(1-) + 2 H+ + phosphate  (cytosol)
   Genes: g.208696.CDS.1009

2. aspartate carbamoyltransferase, EC 2.1.3.2
   L-aspartate(1-) + Carbamoyl phosphate => N-Carbamoyl-L-aspartate + H+ + phosphate  (cytosol)
   Genes: g.208696.CDS.1739 or g.208696.CDS.1318

3. Dihydroorotase, EC 3.5.2.3
   (S)-dihydroorotate + H2O <=> N-Carbamoyl-L-aspartate + H+  (cytosol)
   Genes: g.208696.CDS.1737 or g.208696.CDS.538

4. CTP Synthase (Glutamine), EC 6.3.4.2
   ATP + L-glutamine + H2O + UTP => ADP + CTP + L-glutamate(1-) + 2 H+ + phosphate  (cytosol)
   Genes: g.208696.CDS.1009

5. dihydoorotic acid dehydrogenase (quinone8)
   (S)-dihydroorotate + Ubiquinone-8 => Orotate + Ubiquinol-8  (cytosol)
   Genes: g.208696.CDS.1199 and g.208696.CDS.1864

6. Orotidine-5-phosphate pyrophosphate phosphoribosyltransferase
   Orotate + 5-Phospho-alpha-D-ribose 1-diphosphate => Orotidine 5-phosphate + Diphosphate  (cytosol)
   Genes: g.208696.CDS.1759 or g.208696.CDS.1378

7. Orotidine-5-Phosphate Decarboxylase, EC 4.1.1.23
   H+ + Orotidine 5-phosphate => CO2 + UMP  (cytosol)
   Genes: g.208696.CDS.1389

8. dihydroorotic acid (menaquinone-8)
   (S)-dihydroorotate + Menaquinone 8 => Menaquinol 8 + Orotate  (cytosol)
   Genes: g.208696.CDS.1864 and g.208696.CDS.1199

9. thymidine kinase GTPThymidine
   GTP + Thymidine => dTMP + GDP + H+  (cytosol)

10. Uridine Kinase (ATP:Uridine), EC 2.7.1.213, 2.7.1.48
   ATP + Uridine => ADP + H+ + UMP  (cytosol)
   Genes: g.208696.CDS.1608 or g.208696.CDS.712

11. cytidine kinase (dCTP:Cytidine)
   Cytidine + dCTP => CMP + dCDP + H+  (cytosol)
   Genes: g.208696.CDS.1608

12. cytidine kinase (dUTP:Cytidine)
   Cytidine + dUTP => CMP + dUDP + H+  (cytosol)
   Genes: g.208696.CDS.1608

13. cytidine kinase (dATP:Cytidine)
   Cytidine + dATP => CMP + dADP + H+  (cytosol)
   Genes: g.208696.CDS.1608

14. cytidine kinase (dGTP:Cytidine)
   Cytidine + dGTP => CMP + dGDP + H+  (cytosol)
   Genes: g.208696.CDS.1608

15. cytidine kinase (dTTP:Cytidine)
   Cytidine + dTTP => CMP + dTDP + H+  (cytosol)
   Genes: g.208696.CDS.1608

16. uridine kinase (GTP:Uridine), EC 2.7.1.48
   GTP + Uridine => GDP + H+ + UMP  (cytosol)
   Genes: g.208696.CDS.1608 or g.208696.CDS.712

17. Urik3, EC 2.7.1.48
   ITP(3-) + Uridine => H+ + IDP(3-) + UMP  (cytosol)
   Genes: g.208696.CDS.1608 or g.208696.CDS.712

18. uridine kinase (UTP:Uridine)
   Uridine + UTP => H+ + UDP + UMP  (cytosol)
   Genes: g.208696.CDS.1608

19. uridine kinase (dCTP:Uridine)
   dCTP + Uridine => dCDP + H+ + UMP  (cytosol)
   Genes: g.208696.CDS.1608

20. uridine kinase (dUTP:Uridine)
   dUTP + Uridine => dUDP + H+ + UMP  (cytosol)
   Genes: g.208696.CDS.1608

21. uridine kinase (dATP:Uridine)
   dATP + Uridine => dADP + H+ + UMP  (cytosol)
   Genes: g.208696.CDS.1608

22. uridine kinase (dGTP:Uridine)
   dGTP + Uridine => dGDP + H+ + UMP  (cytosol)
   Genes: g.208696.CDS.1608

23. uridine kinase (dTTP:Uridine)
   dTTP + Uridine => dTDP + H+ + UMP  (cytosol)
   Genes: g.208696.CDS.1608

24. yUMP synthetase
   alpha-D-Ribose 5-phosphate + uracil <=> H2O + Pseudouridine 5-phosphate  (cytosol)
   Genes: (g.208696.CDS.271 and g.208696.CDS.1151) or (g.208696.CDS.2214 and unknown gene and g.208696.CDS.1470 and unknown gene and (g.208696.CDS.2977 or g.208696.CDS.851) and g.208696.CDS.1829)

Subsystem: Pyrimidine synthesis